# Lysine degradation - Ruegeria sp. YS9
KEGG pathway ruy00310
Organism: Ruegeria sp. YS9 (Prokaryotes > Bacteria > Alphaproteobacteria > Ruegeria)
Derived from the reference map by orthology, which does not show that the pathway is active here.
Only part of this genome's gene assignments is listed here.
Class: Metabolism > Amino acid metabolism

Reactions
  5-Oxopentanoate <=> Glutarate. 5-Oxopentanoate + NAD+ + H2O <=> Glutarate + NADH + H+ (R02401, EC 1.2.1.20). Catalysed by succinate-semialdehyde dehydrogenase / glutarate-semialdehyde dehydrogenase: NOR97_16060, NOR97_17995.
  Glutaryl-CoA => Crotonoyl-CoA. Glutaryl-CoA + Electron-transferring flavoprotein <=> Crotonoyl-CoA + Reduced electron-transferring flavoprotein + CO2 (R02488, EC 1.3.8.6). Catalysed by glutaryl-CoA dehydrogenase: NOR97_16800.
  Crotonoyl-CoA => (S)-3-Hydroxybutanoyl-CoA. (S)-3-Hydroxybutanoyl-CoA <=> Crotonoyl-CoA + H2O (R03026, EC 4.2.1.17). Catalysed by 3-hydroxyacyl-CoA dehydrogenase / enoyl-CoA hydratase / 3-hydroxybutyryl-CoA epimerase: NOR97_04260.
  (S)-3-Hydroxybutanoyl-CoA <=> Acetoacetyl-CoA. (S)-3-Hydroxybutanoyl-CoA + NAD+ <=> Acetoacetyl-CoA + NADH + H+ (R01975, EC 1.1.1.35). Catalysed by 3-hydroxyacyl-CoA dehydrogenase / enoyl-CoA hydratase / 3-hydroxybutyryl-CoA epimerase: NOR97_04260.
  Acetoacetyl-CoA => Acetyl-CoA. 2 Acetyl-CoA <=> CoA + Acetoacetyl-CoA (R00238, EC 2.3.1.9). Catalysed by acetyl-CoA C-acetyltransferase: NOR97_00840, NOR97_04270, NOR97_13450, NOR97_16370.
  L-Lysine <=> D-Lysine (R00460, EC 5.1.1.10). Catalysed by amino-acid racemase: NOR97_02395.
  [Dihydrolipoyllysine-residue succinyltransferase] S-glutaryldihydrolipoyllysine => Glutaryl-CoA. Glutaryl-CoA + Enzyme N6-(dihydrolipoyl)lysine <=> CoA + [Dihydrolipoyllysine-residue succinyltransferase] S-glutaryldihydrolipoyllysine (R02571, EC 2.3.1.61). Catalysed by 2-oxoglutarate dehydrogenase E2 component (dihydrolipoamide succinyltransferase): odhB (NOR97_00960).
  Enzyme N6-(dihydrolipoyl)lysine => Enzyme N6-(lipoyl)lysine. Enzyme N6-(dihydrolipoyl)lysine + NAD+ <=> Enzyme N6-(lipoyl)lysine + NADH + H+ (R07618, EC 1.8.1.4). Catalysed by dihydrolipoyl dehydrogenase: lpdA (NOR97_00950), lpdA (NOR97_09290), lpdA (NOR97_17665).
  D-Lysine <=> 6-Amino-2-oxohexanoate. D-Lysine + 2-Oxo acid <=> 6-Amino-2-oxohexanoate + D-Amino acid (R02851, EC 2.6.1.21). Catalysed by D-alanine transaminase: NOR97_12565.
  4-Trimethylammoniobutanal => 4-Trimethylammoniobutanoate. 4-Trimethylammoniobutanal + NAD+ + H2O <=> 4-Trimethylammoniobutanoate + NADH + H+ (R03283, EC 1.2.1.3). Catalysed by aldehyde dehydrogenase (NAD+): NOR97_14035, NOR97_14205, NOR97_14475.
